Ubiquinone and other terpenoid-quinone biosynthesis in Propionibacterium acnes HL096PA1
Subsystem of Path2Models BMID000000142434, a genome-scale metabolic model of Propionibacterium acnes HL096PA1. It holds 12 reactions and 10 genes.
The model assigns no subsystems; reactions are grouped by the KEGG pathway of their KEGG reaction, so a group may be only a fragment of its pathway. Arrows are two-way because the pipeline did not curate directions.

1. 4-(2-carboxyphenyl)-4-oxobutanoyl-CoA dehydratase (cyclizing), EC 4.1.3.36
   H2O + 1,4-dihydroxy-2-naphthoyl-CoA(4-) <-> H(+) + 4-(2'-carboxyphenyl)-4-oxobutyryl-CoA  (intracellular)
   Genes: PAGK_1244

2. O-Succinylbenzoate:CoA ligase (AMP-forming), EC 6.2.1.26
   diphosphate(3-) + AMP + 4-(2'-carboxyphenyl)-4-oxobutyryl-CoA <-> CoA + 2-succinatobenzoate + ATP  (intracellular)
   Genes: PAGK_1245

3. (1R,6R)-6-hydroxy-2-succinylcyclohexa-2,4-diene-1-carboxylate hydrolyase (2-succinylbenzoate-forming), EC 4.2.1.113
   2-succinatobenzoate + H2O <-> (1R,6R)-2-(3-carboxylatopropanoyl)-6-hydroxycyclohexa-2,4-diene-1-carboxylate  (intracellular)
   Genes: PAGK_1249

4. chorismate hydroxymutase, EC 5.4.4.2, 5.4.99.6
   chorismate(2-) <-> isochorismate(2-)  (intracellular)
   Genes: PAGK_1247 or PAGK_1853

5. 2-succinyl-5-enolpyruvyl-6-hydroxy-3-cyclohexene-1-carboxylate synthase, EC 2.2.1.9
   H(+) + 2-oxoglutarate + isochorismate(2-) <-> CO(2) + 2-succinyl-5-enolpyruvyl-6-hydroxy-3-cyclohexene-1-carboxylate  (intracellular)
   Genes: PAGK_1248

6. all-trans-polyprenyl diphosphate:1,4-dihydroxy-2-naphthoate polyprenyltransferase, EC 2.5.1.74
   1,4-dihydroxy-2-naphthoate + all-trans-Octaprenyl diphosphate <-> diphosphate(3-) + CO(2) + 2-Demethylmenaquinone  (intracellular)
   Genes: PAGK_1861

7. S-adenosyl-L-methione:demethylmenaquinone methyltransferase, EC 2.1.1.163
   H(+) + S-adenosyl-L-homocysteine + Menaquinone <-> S-adenosyl-L-methionine + 2-Demethylmenaquinone  (intracellular)
   Genes: PAGK_1856

8. R06859, EC 2.1.1.163
   H(+) + Phylloquinone + S-adenosyl-L-homocysteine <-> S-adenosyl-L-methionine + demethylphylloquinone  (intracellular)
   Genes: PAGK_1856

9. R06858, EC 2.5.1.-
   1,4-dihydroxy-2-naphthoate + Phytyl diphosphate <-> diphosphate(3-) + CO(2) + demethylphylloquinone  (intracellular)
   Genes: PAGK_1861

10. R08774, EC 2.1.1.201
   S-adenosyl-L-homocysteine + 2-Polyprenyl-3-methyl-6-methoxy-1,4-benzoquinone <-> S-adenosyl-L-methionine + 2-Polyprenyl-6-methoxy-1,4-benzoquinone  (intracellular)
   Genes: PAGK_1856

11. methyltransferase, EC 2.1.1.163, 2.1.1.201
   H(+) + S-adenosyl-L-homocysteine + 2-Octaprenyl-3-methyl-6-methoxy-1,4-benzoquinone <-> S-adenosyl-L-methionine + 6-methoxy-2-octaprenyl-1,4-benzoquinone  (intracellular)
   Genes: PAGK_1856

12. L-tyrosine:2-oxoglutarate aminotransferase, EC 2.6.1.1, 2.6.1.5, 2.6.1.57, 2.6.1.9
   2-oxoglutarate + L-tyrosine zwitterion <-> 3-(4-hydroxyphenyl)pyruvate + L-glutamate  (intracellular)
   Genes: PAGK_0031 or PAGK_1000

Genes: PAGK_1244, PAGK_1245, PAGK_1249, PAGK_1248, PAGK_1247, PAGK_1853, PAGK_1856, PAGK_1861, PAGK_0031, PAGK_1000